Valine, leucine and isoleucine degradation in Yarrowia lipolytica
Subsystem of Genome-scale model of Yarrowia lipolytica W29 (yhong075-sketch/iyali26_gem), a genome-scale metabolic model of Yarrowia lipolytica. It holds 19 reactions and 16 genes.

1. 4-methyl-2-oxopentanoate dehydrogenase (R1968), EC 1.2.1.-, 1.2.4.4, 1.8.1.4, 2.3.1.-
   NAD + coenzyme A + 4-methyl-2-oxopentanoate → NADH + carbon dioxide + 3-methylbutanoyl-CoA  (mitochondria)
   Genes: YALI1_D11159g and YALI1_F07630g and YALI1_D26360g and YALI1_D30866g

2. 3-methylbutanoyl-CoA dehydrogenase; (R1971), EC 1.3.8.4
   FAD + 3-methylbutanoyl-CoA → FADH2 + 3-methylcrotonyl-CoA  (mitochondria)
   Genes: COBRAProtein982

3. 3-methylcrotonyl-CoA carboxylase (R1972), EC 6.4.1.4
   ATP + bicarbonate + 3-methylcrotonyl-CoA + H+_p+1 → phosphate + ADP + 3-methylglutaconyl-CoA  (mitochondria)
   Genes: YALI1_B19217g

4. 3-methylglutaconyl-CoA dehydratase (R1973), EC 4.2.1.18
   H2O + 3-methylglutaconyl-CoA → 3-hydroxy-3-methylglutaryl-CoA  (mitochondria)

5. 3-methyl-2-oxopentanoate dehydrogenase (R1969), EC 1.2.1.-, 1.2.4.4, 1.8.1.4, 2.3.1.-
   NAD + 3-methyl-2-oxobutanoate + coenzyme A → NADH + carbon dioxide + 2-methylpropanoyl-CoA  (mitochondria)
   Genes: YALI1_D11159g and YALI1_F07630g and YALI1_D26360g and YALI1_D30866g

6. (S)3-methyl-2-oxopentanoate dehydrogenase (R1970), EC 1.2.1.-, 1.2.4.4, 1.8.1.4, 2.3.1.-
   NAD + coenzyme A + (S)-3-methyl-2-oxopentanoate + H+_p+1 → NADH + carbon dioxide + (S)-2-methylbutanoyl-CoA  (mitochondria)
   Genes: YALI1_D11159g and YALI1_F07630g and YALI1_D26360g and YALI1_D30866g

7. 2-methylpropanoyl-CoA:(acceptor) 2,3-oxidoreductase (R2117), EC 1.3.8.7, 1.3.8.1, 1.3.8.5, 1.3.99.-
   FAD [cytoplasm] + 2-Methylpropanoyl-CoA [cytoplasm] ⇌ FADH2 [mitochondria] + 2-Methylprop-2-enoyl-CoA [cytoplasm]
   Genes: YALI1_D19252g

8. (S)-3-Hydroxyisobutyryl-CoA hydro-lyase (R2116), EC 4.2.1.17
   H2O + 2-Methylprop-2-enoyl-CoA → (S)-3-Hydroxyisobutyryl-CoA  (cytoplasm)
   Genes: YALI1_B14044g

9. (S)-3-Hydroxyisobutyryl-CoA hydrolase (R2115), EC 3.1.2.4
   H2O + (S)-3-Hydroxyisobutyryl-CoA → H+_p+1 + coenzyme A + (S)-3-Hydroxyisobutyrate  (cytoplasm)

10. 3-Methylbutanoyl-CoA:(acceptor) 2,3-oxidoreductase (R2082), EC 1.3.8.7, 1.3.8.4, 1.3.99.3, 1.3.99.10
   FAD + 3-Methylbutanoyl-CoA + 4 H+_p+1 → FADH2 + 3-Methylcrotonyl-CoA  (cytoplasm)
   Genes: COBRAProtein1003

11. 3-Hydroxy-2-methylpropanoate:NAD+ oxidoreductase (R2114), EC 1.1.1.31
   NAD + (S)-3-Hydroxyisobutyrate → H+_p+1 + NADH + (S)-Methylmalonate semialdehyde  (cytoplasm)
   Genes: YALI1_F03883g

12. (S)-Methylmalonate semialdehyde:NAD+ oxidoreductase (R2074), EC 1.2.1.3
   H2O + NAD + (S)-Methylmalonate semialdehyde → NADH + Methylmalonate  (cytoplasm)
   Genes: YALI1_B02194g or YALI1_C04093g or COBRAProtein147 or YALI1_F31215g

13. NO NAME (R2076)
   coenzyme A + Methylmalonate → 3 H+_p+1 + H2O + (R)-Methylmalonyl-CoA  (cytoplasm)

14. (R)-Methylmalonyl-CoA CoA-carbonylmutase (R2075), EC 5.4.99.2
   (R)-Methylmalonyl-CoA → Succinyl-CoA  (cytoplasm)

15. (S)3-methyl-2-oxopentanoate (R2281), EC 1.2.4.4, 1.8.1.4, 2.3.1.-
   coenzyme A + (S)-3-methyl-2-oxopentanoate → carbon dioxide + m2057  (cytoplasm)
   Genes: YALI1_D11159g and YALI1_F07630g and YALI1_D26360g and YALI1_D30866g

16. (S)-2-methylbutanoyl-CoA:acceptor 2,3-oxidoreductase (R2282), EC 1.3.8.7, 1.3.8.1, 1.3.8.5
   m2057 ⇌ m2058  (cytoplasm)
   Genes: YALI1_D19252g

17. (2S,3S)-3-Hydroxy-2-methylbutanoyl-CoA hydro-liase (R2283), EC 4.2.1.17, 4.2.1.150
   H2O + m2058 → m2059  (cytoplasm)
   Genes: COBRAProtein1058

18. (2S,3S)-3-hydroxy-2-methylbutanoyl-CoA:NAD+ oxidoreductase (R2284), EC 1.1.1.35
   NAD + m2059 → NADH + m2060  (cytoplasm)

19. Acetyl-CoA:propanoyl-CoA 2-C-acetyltransferase; 2-methylacetoacetyl-CoA thiolase (R2285), EC 2.3.1.16
   coenzyme A + m2060 → acetyl-CoA + Propanoyl-CoA  (cytoplasm)
   Genes: COBRAProtein1059

Genes: YALI1_D11159g, YALI1_F07630g, YALI1_D26360g, YALI1_D30866g, COBRAProtein982, YALI1_B19217g, YALI1_B02194g, YALI1_C04093g, COBRAProtein147, YALI1_F31215g, COBRAProtein1003, YALI1_F03883g, YALI1_B14044g, YALI1_D19252g, COBRAProtein1058, COBRAProtein1059